C_beijerinckii_13821 (DriesClose/Validation-PaRMMoSaHN): D-galactose detoxification
Organism: an organism or community that the file does not name
7 reactions and 5 genes.

1. UDPglucose 4-epimerase, EC 5.1.3.2
   UDP-glucose <-> UDP-galactose  (cytosol)
   Genes: EGBHEG_07370 or EGBHEG_09190
   MetaNetX MNXR105057

2. UTP:alpha-D-galactose-1-phosphate uridylyltransferase, EC 2.7.7.64, 2.7.7.10
   UTP + D-Galactose 1-phosphate <-> PPi + UDP-galactose  (cytosol)
   Genes: EGBHEG_10740
   KEGG R00502; MetaNetX MNXR100014

3. UDP-N-acetyl-D-glucosamine 4-epimerase, EC 5.1.3.2
   UDP-N-acetylglucosamine <-> UDP-N-acetyl-D-galactosamine  (cytosol)
   Genes: EGBHEG_07370 or EGBHEG_09190 or EGBHEG_19010
   KEGG R00418; MetaNetX MNXR105027

4. ATP:D-galactose 1-phosphotransferase, EC 2.7.1.6
   ATP + Galactose -> H+ + ADP + D-Galactose 1-phosphate  (cytosol)
   Genes: EGBHEG_09195
   KEGG R01092; MetaNetX MNXR99985

5. dTDPglucose 4-epimerase, EC 5.1.3.2
   dTDPglucose <-> dTDP-galactose  (cytosol)
   Genes: EGBHEG_07370 or EGBHEG_09190
   KEGG R02984; MetaNetX MNXR107867

6. ATP:D-galactose 1-phosphotransferase, EC 2.7.1.6
   ATP + beta D-Galactose -> H+ + ADP + D-Galactose 1-phosphate  (cytosol)
   Genes: EGBHEG_09195

7. ATP:D-galactose 1-phosphotransferase, EC 2.7.1.6
   ATP + alpha-D-Galactose -> H+ + ADP + D-Galactose 1-phosphate  (cytosol)
   Genes: EGBHEG_09195